adenosylcobinamide-GDP biosynthesis from cobyrinate a,c-diamide in an organism or community that the file does not name
Subsystem of GCA_003269275.1 (dienerlab/2026_strain_course), a genome-scale metabolic model of an organism or community that the file does not name. It holds 3 reactions and 2 genes.

reaction | equation | compartment | EC | gene rule | PMID
rxn03540_c0: adenosylcobyric acid synthase (glutamine-hydrolysing) | 4 H2O + 4 ATP + 4 L-Glutamine + Adenosyl cobyrinate diamide => 4 Phosphate + 4 H+ + 4 ADP + 4 L-Glutamate + Adenosylcobyric acid | cytosol | 6.3.5.10 | QLTS01000011_1_54 | -
rxn04384_c0: adenosylcobyric acid:(R)-1-aminopropan-2-yl phosphate ligase | ATP + Adenosylcobyric acid + (R)-1-Aminopropan-2-yl phosphate => Phosphate + H+ + ADP + Adenosyl cobinamide phosphate | cytosol | 6.3.1.10 | QLTS01000011_1_51 | -
rxn05054_c0: adenosylcobyric acid:(R)-1-aminopropan-2-ol ligase (ADP-forming) | ATP + Adenosylcobyric acid + 1-Aminopropan-2-ol => Phosphate + H+ + ADP + Adenosyl cobinamide | cytosol | 6.3.1.10 | QLTS01000011_1_51 | -